One subsystem of Path2Models BMID000000141388, a genome-scale metabolic model of Achromobacter xylosoxidans (strain A8): 18 reactions and 21 genes.
The model assigns no subsystems; reactions are grouped by the KEGG pathway of their KEGG reaction, so a group may be only a fragment of its pathway. Arrows are two-way because the pipeline did not curate directions.

- H2O + pyridoxamine 5'-phosphate(1-) + dioxygen ⇌ NH4(+) + pyridoxal 5'-phosphate + hydrogen peroxide in the intracellular. Pyridoxamine-5'-phosphate:oxygen oxidoreductase (deaminating) (EC 1.4.3.5), encoded by AXYL_00926 or MetaCyc_GJUB_2379_MONOMER or MetaCyc_GJUB_6111_MONOMER or MetaCyc_GJUB_926_MONOMER.
- H2O + dioxygen + pyridoxaminium(1+) ⇌ NH4(+) + hydrogen peroxide + pyridoxal in the intracellular. Pyridoxamine:oxygen oxidoreductase (deaminating) (EC 1.4.3.5), encoded by AXYL_00926.
- H(+) + pyridoxal 5'-phosphate + ADP ⇌ ATP + pyridoxal in the intracellular. ATP:pyridoxal 5'-phosphotransferase (EC 2.7.1.35), encoded by AXYL_04730 or MetaCyc_GJUB_4730_MONOMER.
- dioxygen + pyridoxine ⇌ hydrogen peroxide + pyridoxal in the intracellular. Pyridoxine:oxygen oxidoreductase (deaminating) (EC 1.1.3.12, 1.4.3.5), encoded by AXYL_00926.
- H(+) + pyridoxal + NADPH ⇌ pyridoxine + NADP(+) in the intracellular. Pyridoxine:NADP+ 4-oxidoreductase (EC 1.1.1.65), encoded by AXYL_00926.
- H(+) + pyridoxine 5'-phosphate(2-) + ADP ⇌ ATP + pyridoxine in the intracellular. ATP:pyridoxine 5'-phosphotransferase (EC 2.7.1.-, 2.7.1.35), encoded by AXYL_04730.
- H2O + pyridoxine 5'-phosphate(2-) ⇌ pyridoxine + phosphate in the intracellular. pyridoxine-5'-phosphate phosphohydrolase (EC 3.1.3.74), encoded by AXYL_04730.
- pyridoxal + phosphate ⇌ pyridoxal 5'-phosphate + H2O in the intracellular. pyridoxal-5'-phosphate phosphohydrolase (EC 3.1.3.74), encoded by AXYL_04730.
- dioxygen + pyridoxine 5'-phosphate(2-) ⇌ pyridoxal 5'-phosphate + hydrogen peroxide in the intracellular. Pyridoxine 5-phosphate:oxygen oxidoreductase (EC 1.4.3.5), encoded by AXYL_00926 or MetaCyc_GJUB_2379_MONOMER or MetaCyc_GJUB_6111_MONOMER or MetaCyc_GJUB_926_MONOMER.
- H(+) + pyridoxamine 5'-phosphate(1-) + ADP ⇌ ATP + pyridoxaminium(1+) in the intracellular. ATP:pyridoxal 5'-phosphotransferase (EC 2.7.1.35), encoded by AXYL_04730 or MetaCyc_GJUB_4730_MONOMER.
- H2O + pyridoxamine 5'-phosphate(1-) ⇌ pyridoxaminium(1+) + phosphate in the intracellular. pyridoxamine-5'-phosphate phosphohydrolase (EC 3.1.3.74), encoded by AXYL_04730.
- H(+) + 2 H2O + pyridoxine 5'-phosphate(2-) + phosphate ⇌ 3-ammonio-2-oxopropyl phosphate(1-) + 1-deoxy-D-xylulose 5-phosphate(2-) in the intracellular. pyridoxine 5'-phosphate synthase (EC 2.6.99.2), encoded by AXYL_04380 or MetaCyc_GJUB_4380_MONOMER.
- 2 H(+) + (2S)-2-amino-3-oxo-4-(phosphonatooxy)butanoate ⇌ 3-ammonio-2-oxopropyl phosphate(1-) + CO(2) in the intracellular. R07406 (EC 1.1.1.262), no gene assigned.
- H2O + 4-(phosphonooxy)-L-threonine ⇌ 4-hydroxy-L-threonine + phosphate in the intracellular. O-Phospho-4-hydroxy-L-threonine phospho-lyase (adding water) (EC 4.2.3.1), encoded by AXYL_01561 or AXYL_01902.
- 2 H(+) + NADH(2-) + (2S)-2-amino-3-oxo-4-(phosphonatooxy)butanoate ⇌ 4-(phosphonooxy)-L-threonine + NAD(+) in the intracellular. NAD-dependent threonine 4-phosphate dehydrogenase (EC 1.1.1.262), encoded by AXYL_01844 or AXYL_04353 or AXYL_04511 or MetaCyc_GJUB_1844_MONOMER or MetaCyc_GJUB_4353_MONOMER or MetaCyc_GJUB_4511_MONOMER.
- H(+) + NADH(2-) + (R)-3-hydroxy-2-oxo-4-(phosphonatoooxy)butanoate ⇌ 4-O-phosphonato-D-erythronate(3-) + NAD(+) in the intracellular. 4-phospho-D-erythronate:NAD+ 2-oxidoreductase (EC 1.1.1.290), no gene assigned.
- H2O + D-erythrose 4-phosphate(2-) + NAD(+) ⇌ 2 H(+) + NADH(2-) + 4-O-phosphonato-D-erythronate(3-) in the intracellular. D-erythrose 4-phosphate:NAD+ oxidoreductase (EC 1.2.1.72), encoded by MetaCyc_GJUB_5116_MONOMER.
- 2-oxoglutarate + 4-(phosphonooxy)-L-threonine ⇌ (R)-3-hydroxy-2-oxo-4-(phosphonatoooxy)butanoate + L-glutamate in the intracellular. O-Phospho-4-hydroxy-L-threonine:2-oxoglutarate aminotransferase (EC 2.6.1.52), encoded by AXYL_01711 or AXYL_05762 or MetaCyc_GJUB_1711_MONOMER or MetaCyc_GJUB_5762_MONOMER.

Subsystem: Vitamin B6 metabolism